Butanoate metabolism in Escherichia coli PA25
Subsystem of AGORA2 Escherichia coli PA25, a genome-scale metabolic model of Escherichia coli PA25, version 2.01. It holds 8 reactions and 7 genes.

reaction | equation | compartment | EC | gene rule | PMID
3HBCOAE: (S)-3-Hydroxybutanoyl-coa[c] 3-epimerase | (S)-3-hydroxybutanoyl-CoA(4-) <=> (R)-3-hydroxybutanoyl-CoA(4-) | cytosol | 5.1.2.3 | ECPA25_RS03740 or ECPA25_RS11560 | -
ACACCTr: Acetyl-CoA:acetoacetyl-CoA transferase, reversible | Acetoacetyl-CoA + Acetate <=> Acetoacetate + Acetyl-CoA | cytosol | 2.8.3.8 | ECPA25_RS15515 and ECPA25_RS15515 | -
BUTCTr: Acetyl-CoA:butyrate-CoA transferase, reversible | Acetate + Butanoyl-CoA <=> Acetyl-CoA + Butyrate | cytosol | 2.8.3.8 | ECPA25_RS15515 and ECPA25_RS15515 | -
GLUTCOADH2: glutaryl-CoA dehydrogenase | FAD + glutaryl-CoA(5-) + H+ => crotonoyl-CoA(4-) + CO2 + FADH2 | cytosol | 1.3.8.6 | - | -
ACOAD1: acyl-CoA dehydrogenase (butanoyl-CoA) | crotonoyl-CoA(4-) + H+ + NADH <=> Butanoyl-CoA + NAD+ | cytosol | 1.3.8.1 | ECPA25_RS24650 | -
MALDDH: malate decarboxylating oxidoreductase (decarboxylating) | D-Malate + NAD+ => CO2 + NADH + Pyruvate | cytosol | 1.1.1.83 | ECPA25_RS14975 and ECPA25_RS14975 | -
SSALxr: succinate-semialdehyde dehydrogenase (NAD), reversible | H2O + NAD+ + Succinic semialdehyde <=> 2 H+ + NADH + Succinate | cytosol | 1.2.1.16, 1.2.1.24 | ECPA25_RS16380 | -
SSALyr: succinate-semialdehyde dehydrogenase (NADP), reversible | H2O + NADP+ + Succinic semialdehyde <=> 2 H+ + NADPH + Succinate | cytosol | 1.2.1.16 | ECPA25_RS09845 | -

Genes: ECPA25_RS03740, ECPA25_RS11560, ECPA25_RS15515, ECPA25_RS24650, ECPA25_RS14975, ECPA25_RS16380, ECPA25_RS09845